AGORA2 Escherichia coli KTE69: Transport, periplasmatic (part 2 of 5)
Organism: Escherichia coli KTE69
1151 reactions.

214. Glucuronate transport in via proton symport N-(4-Hydroxyphenyl)Propanamide Glucuronide (AM5 Glucuronide), periplasmatic
   N-(4-Hydroxyphenyl)Propanamide Glucuronide (AM5 Glucuronide) [periplasm] + H+ [periplasm] -> N-(4-Hydroxyphenyl)Propanamide Glucuronide (AM5 Glucuronide) [cytosol] + H+ [cytosol]

215. beta-glucuronidase reaction product export N-(4-Hydroxyphenyl)Propanamide (AM5), periplasmatic
   N-(4-Hydroxyphenyl)Propanamide (AM5) [cytosol] -> N-(4-Hydroxyphenyl)Propanamide (AM5) [periplasm]

216. N-(4-Hydroxyphenyl)Propanamide (AM5) diffusion extracellular to periplasm
   N-(4-Hydroxyphenyl)Propanamide (AM5) [extracellular space] <-> N-(4-Hydroxyphenyl)Propanamide (AM5) [periplasm]

217. Desmethylnoralfentanil Glucuronide (AM6 Glucuronide) diffusion extracellular to periplasm
   Desmethylnoralfentanil Glucuronide (AM6 Glucuronide) [extracellular space] <-> Desmethylnoralfentanil Glucuronide (AM6 Glucuronide) [periplasm]

218. Glucuronate transport in via proton symport Desmethylnoralfentanil Glucuronide (AM6 Glucuronide), periplasmatic
   Desmethylnoralfentanil Glucuronide (AM6 Glucuronide) [periplasm] + H+ [periplasm] -> Desmethylnoralfentanil Glucuronide (AM6 Glucuronide) [cytosol] + H+ [cytosol]

219. beta-glucuronidase reaction product export Desmethylnoralfentanil (AM6), periplasmatic
   Desmethylnoralfentanil (AM6) [cytosol] -> Desmethylnoralfentanil (AM6) [periplasm]

220. Desmethylnoralfentanil (AM6) diffusion extracellular to periplasm
   Desmethylnoralfentanil (AM6) [extracellular space] <-> Desmethylnoralfentanil (AM6) [periplasm]

221. Carboxylamiodarone Glucuronide (M19) diffusion extracellular to periplasm
   Carboxylamiodarone Glucuronide (M19) [extracellular space] <-> Carboxylamiodarone Glucuronide (M19) [periplasm]

222. Glucuronate transport in via proton symport Carboxylamiodarone Glucuronide (M19), periplasmatic
   Carboxylamiodarone Glucuronide (M19) [periplasm] + H+ [periplasm] -> Carboxylamiodarone Glucuronide (M19) [cytosol] + H+ [cytosol]

223. beta-glucuronidase reaction product export Carboxylamiodarone (M12), periplasmatic
   Carboxylamiodarone (M12) [cytosol] -> Carboxylamiodarone (M12) [periplasm]

224. Carboxylamiodarone (M12) diffusion extracellular to periplasm
   Carboxylamiodarone (M12) [extracellular space] <-> Carboxylamiodarone (M12) [periplasm]

225. Amiodarone Glucuronide (M16) diffusion extracellular to periplasm
   Amiodarone Glucuronide (M16) [extracellular space] <-> Amiodarone Glucuronide (M16) [periplasm]

226. Glucuronate transport in via proton symport Amiodarone Glucuronide (M16), periplasmatic
   Amiodarone Glucuronide (M16) [periplasm] + H+ [periplasm] -> Amiodarone Glucuronide (M16) [cytosol] + H+ [cytosol]

227. beta-glucuronidase reaction product export Amiodarone, periplasmatic
   Amiodarone [cytosol] -> Amiodarone [periplasm]

228. Amiodarone diffusion extracellular to periplasm
   Amiodarone [extracellular space] <-> Amiodarone [periplasm]

229. Amantadine M6 Glucuronide diffusion extracellular to periplasm
   Amantadine M6 Glucuronide [extracellular space] <-> Amantadine M6 Glucuronide [periplasm]

230. Glucuronate transport in via proton symport Amantadine M6 Glucuronide, periplasmatic
   Amantadine M6 Glucuronide [periplasm] + H+ [periplasm] -> Amantadine M6 Glucuronide [cytosol] + H+ [cytosol]

231. beta-glucuronidase reaction product export Oxidation Product Of M3 M6, periplasmatic
   Oxidation Product Of M3 M6 [cytosol] -> Oxidation Product Of M3 M6 [periplasm]

232. Oxidation Product Of M3 M6 diffusion extracellular to periplasm
   Oxidation Product Of M3 M6 [extracellular space] <-> Oxidation Product Of M3 M6 [periplasm]

233. 4-Aminobenzoylglycine Glucuronide diffusion extracellular to periplasm
   4-Aminobenzoylglycine Glucuronide [extracellular space] <-> 4-Aminobenzoylglycine Glucuronide [periplasm]

234. Glucuronate transport in via proton symport 4-Aminobenzoylglycine Glucuronide, periplasmatic
   4-Aminobenzoylglycine Glucuronide [periplasm] + H+ [periplasm] -> 4-Aminobenzoylglycine Glucuronide [cytosol] + H+ [cytosol]

235. beta-glucuronidase reaction product export 4-Aminobenzoylglycine, periplasmatic
   4-Aminobenzoylglycine [cytosol] -> 4-Aminobenzoylglycine [periplasm]

236. 4-Aminobenzoylglycine diffusion extracellular to periplasm
   4-Aminobenzoylglycine [extracellular space] <-> 4-Aminobenzoylglycine [periplasm]

237. 7-Amino Nitrozepam diffusion extracellular to periplasm
   7-Amino Nitrozepam [extracellular space] <-> 7-Amino Nitrozepam [periplasm]

238. L-arabinose diffusion extracellular to periplasm
   L-arabinose [extracellular space] <-> L-arabinose [periplasm]

239. L-arabinose transport via ABC system, periplasmatic, EC 3.6.3.17
   L-arabinose [periplasm] + ATP [cytosol] + H2O [cytosol] -> ADP [cytosol] + L-arabinose [cytosol] + H+ [cytosol] + phosphate [cytosol]

240. L-arabinose transport via proton symport, periplasmatic
   L-arabinose [periplasm] + H+ [periplasm] <-> L-arabinose [cytosol] + H+ [cytosol]

241. Arbutin diffusion extracellular to periplasm
   Arbutin [extracellular space] <-> Arbutin [periplasm]

242. arbutin transport via PEP:Pyr PTS, periplasmatic
   Arbutin [periplasm] + Phosphoenolpyruvate [cytosol] -> Arbutin 6-phosphate [cytosol] + Pyruvate [cytosol]

243. L-arginine diffusion extracellular to periplasm
   L-arginine [extracellular space] <-> L-arginine [periplasm]

244. Y+Lat2 Utilized Transport, periplasmatic
   L-arginine [periplasm] + Ornithine [cytosol] <-> L-arginine [cytosol] + Ornithine [periplasm]

245. ornithine transport via ABC system, periplasmatic, EC 3.6.3.21
   ATP [cytosol] + H2O [cytosol] + Ornithine [periplasm] -> ADP [cytosol] + H+ [cytosol] + Ornithine [cytosol] + phosphate [cytosol]

246. putrescine/ornithine antiporter, periplasmatic
   Ornithine [cytosol] + Putrescine [periplasm] <-> Ornithine [periplasm] + Putrescine [cytosol]

247. Ornithine diffusion extracellular to periplasm
   Ornithine [extracellular space] <-> Ornithine [periplasm]

248. putrescine excretion (cytosol to extracellular), periplasmatic
   Putrescine [cytosol] -> Putrescine [periplasm]

249. Putrescine-ABC transport, periplasmatic, EC 3.6.3.31
   ATP [cytosol] + H2O [cytosol] + Putrescine [periplasm] -> ADP [cytosol] + H+ [cytosol] + phosphate [cytosol] + Putrescine [cytosol]

250. putrescine transport in via proton symport, periplasmatic
   H+ [periplasm] + Putrescine [periplasm] -> H+ [cytosol] + Putrescine [cytosol]

251. Putrescine diffusion extracellular to periplasm
   Putrescine [extracellular space] <-> Putrescine [periplasm]

252. L-asparagine diffusion extracellular to periplasm
   L-asparagine [extracellular space] <-> L-asparagine [periplasm]

253. L-asparagine reversible transport via proton symport, periplasmatic
   L-asparagine [periplasm] + H+ [periplasm] <-> L-asparagine [cytosol] + H+ [cytosol]

254. arsenite diffusion extracellular to periplasm
   arsenite [extracellular space] <-> arsenite [periplasm]

255. arsenite transport via diffusion, periplasmatic
   arsenite [periplasm] <-> arsenite [cytosol]

256. arsenate diffusion extracellular to periplasm
   arsenate [extracellular space] <-> arsenate [periplasm]

257. Arsenate transport via permease, periplasmatic
   arsenate [periplasm] <-> arsenate [cytosol]

258. L-aspartate diffusion extracellular to periplasm
   L-aspartate [extracellular space] <-> L-aspartate [periplasm]

259. L-aspartate transport via ABC system, periplasmatic, EC 3.6.3.21
   L-aspartate [periplasm] + ATP [cytosol] + H2O [cytosol] -> ADP [cytosol] + L-aspartate [cytosol] + H+ [cytosol] + phosphate [cytosol]

260. Aspartate transport via proton symport (2 H) irreversible, periplasmatic
   L-aspartate [periplasm] + 2 H+ [periplasm] -> L-aspartate [cytosol] + 2 H+ [cytosol]

261. L-asparate transport via proton symport (3 H), periplasmatic
   L-aspartate [periplasm] + 3 H+ [periplasm] -> L-aspartate [cytosol] + 3 H+ [cytosol]

262. beta-glucuronidase reaction product export atorvastatin-acid, periplasmatic
   atorvastatin-acid [cytosol] -> atorvastatin-acid [periplasm]

263. atorvastatin-acid diffusion extracellular to periplasm
   atorvastatin-acid [extracellular space] <-> atorvastatin-acid [periplasm]

264. atorvastatin-acyl-glucuronide / G2 diffusion extracellular to periplasm
   atorvastatin-acyl-glucuronide / G2 [extracellular space] <-> atorvastatin-acyl-glucuronide / G2 [periplasm]

265. Glucuronate transport in via proton symport atorvastatin-acyl-glucuronide / G2, periplasmatic
   atorvastatin-acyl-glucuronide / G2 [periplasm] + H+ [periplasm] -> atorvastatin-acyl-glucuronide / G2 [cytosol] + H+ [cytosol]

266. atorvastatin-ether-glucuronide -G1 diffusion extracellular to periplasm
   atorvastatin-ether-glucuronide -G1 [extracellular space] <-> atorvastatin-ether-glucuronide -G1 [periplasm]

267. Glucuronate transport in via proton symport atorvastatin-ether-glucuronide -G1, periplasmatic
   atorvastatin-ether-glucuronide -G1 [periplasm] + H+ [periplasm] -> atorvastatin-ether-glucuronide -G1 [cytosol] + H+ [cytosol]

268. atorvastatin-lactone-ether-glucuronide / G3 diffusion extracellular to periplasm
   atorvastatin-lactone-ether-glucuronide / G3 [extracellular space] <-> atorvastatin-lactone-ether-glucuronide / G3 [periplasm]

269. Glucuronate transport in via proton symport atorvastatin-lactone-ether-glucuronide / G3, periplasmatic
   atorvastatin-lactone-ether-glucuronide / G3 [periplasm] + H+ [periplasm] -> atorvastatin-lactone-ether-glucuronide / G3 [cytosol] + H+ [cytosol]

270. beta-glucuronidase reaction product export atorvastatin-lactone, periplasmatic
   atorvastatin-lactone [cytosol] -> atorvastatin-lactone [periplasm]

271. atorvastatin-lactone diffusion extracellular to periplasm
   atorvastatin-lactone [extracellular space] <-> atorvastatin-lactone [periplasm]

272. Bis-(P-Hydroxy-Phenyl)-Pyridyl-2-Methane Glucuronide diffusion extracellular to periplasm
   Bis-(P-Hydroxy-Phenyl)-Pyridyl-2-Methane Glucuronide [extracellular space] <-> Bis-(P-Hydroxy-Phenyl)-Pyridyl-2-Methane Glucuronide [periplasm]

273. Glucuronate transport in via proton symport Bis-(P-Hydroxy-Phenyl)-Pyridyl-2-Methane Glucuronide, periplasmatic
   Bis-(P-Hydroxy-Phenyl)-Pyridyl-2-Methane Glucuronide [periplasm] + H+ [periplasm] -> Bis-(P-Hydroxy-Phenyl)-Pyridyl-2-Methane Glucuronide [cytosol] + H+ [cytosol]

274. beta-glucuronidase reaction product export (Bis-(P-Hydroxyphenyl)-Pyridyl-2-Methane, periplasmatic
   (Bis-(P-Hydroxyphenyl)-Pyridyl-2-Methane [cytosol] -> (Bis-(P-Hydroxyphenyl)-Pyridyl-2-Methane [periplasm]

275. (Bis-(P-Hydroxyphenyl)-Pyridyl-2-Methane diffusion extracellular to periplasm
   (Bis-(P-Hydroxyphenyl)-Pyridyl-2-Methane [extracellular space] <-> (Bis-(P-Hydroxyphenyl)-Pyridyl-2-Methane [periplasm]

276. beta-glucuronidase reaction product export BILR 355, periplasmatic
   BILR 355 [cytosol] -> BILR 355 [periplasm]

277. BILR 355 diffusion extracellular to periplasm
   BILR 355 [extracellular space] <-> BILR 355 [periplasm]

278. BILR M10 diffusion extracellular to periplasm
   BILR M10 [extracellular space] <-> BILR M10 [periplasm]

279. Glucuronate transport in via proton symport BILR M10, periplasmatic
   BILR M10 [periplasm] + H+ [periplasm] -> BILR M10 [cytosol] + H+ [cytosol]

280. BILR M12 diffusion extracellular to periplasm
   BILR M12 [extracellular space] <-> BILR M12 [periplasm]

281. Glucuronate transport in via proton symport BILR M12, periplasmatic
   BILR M12 [periplasm] + H+ [periplasm] -> BILR M12 [cytosol] + H+ [cytosol]

282. beta-glucuronidase reaction product export BILR M14, periplasmatic
   BILR M14 [cytosol] -> BILR M14 [periplasm]

283. BILR M14 diffusion extracellular to periplasm
   BILR M14 [extracellular space] <-> BILR M14 [periplasm]

284. BILR M15 diffusion extracellular to periplasm
   BILR M15 [extracellular space] <-> BILR M15 [periplasm]

285. Glucuronate transport in via proton symport BILR M15, periplasmatic
   BILR M15 [periplasm] + H+ [periplasm] -> BILR M15 [cytosol] + H+ [cytosol]

286. BILR M16 diffusion extracellular to periplasm
   BILR M16 [extracellular space] <-> BILR M16 [periplasm]

287. Glucuronate transport in via proton symport BILR M16, periplasmatic
   BILR M16 [periplasm] + H+ [periplasm] -> BILR M16 [cytosol] + H+ [cytosol]

288. beta-glucuronidase reaction product export BILR M7, periplasmatic
   BILR M7 [cytosol] -> BILR M7 [periplasm]

289. BILR M7 diffusion extracellular to periplasm
   BILR M7 [extracellular space] <-> BILR M7 [periplasm]

290. Bosentan Glucuronide diffusion extracellular to periplasm
   Bosentan Glucuronide [extracellular space] <-> Bosentan Glucuronide [periplasm]

291. Glucuronate transport in via proton symport Bosentan Glucuronide, periplasmatic
   Bosentan Glucuronide [periplasm] + H+ [periplasm] -> Bosentan Glucuronide [cytosol] + H+ [cytosol]

292. beta-glucuronidase reaction product export Bosentan, periplasmatic
   Bosentan [cytosol] -> Bosentan [periplasm]

293. Bosentan diffusion extracellular to periplasm
   Bosentan [extracellular space] <-> Bosentan [periplasm]

294. Biotin diffusion extracellular to periplasm
   Biotin [extracellular space] <-> Biotin [periplasm]

295. Biotin uptake via permease (reversible), periplasmatic
   Biotin [periplasm] <-> Biotin [cytosol]

296. butanesulfonate diffusion extracellular to periplasm
   butanesulfonate [extracellular space] <-> butanesulfonate [periplasm]

297. butanesulfonate transport via ABC system, periplasmatic
   ATP [cytosol] + butanesulfonate [periplasm] + H2O [cytosol] -> ADP [cytosol] + butanesulfonate [cytosol] + H+ [cytosol] + phosphate [cytosol]

298. butyrate diffusion extracellular to periplasm
   Butyrate [extracellular space] <-> Butyrate [periplasm]

299. Butyrate Transport via Proton Symport, Reversible, periplasmatic
   Butyrate [periplasm] + H+ [periplasm] <-> Butyrate [cytosol] + H+ [cytosol]

300. Benzamide transport via proton symport, periplasm
   Benzamide [periplasm] + H+ [periplasm] <-> Benzamide [cytosol] + H+ [cytosol]

301. Benzoic Acid Glucuronide diffusion extracellular to periplasm
   Benzoic Acid Glucuronide [extracellular space] <-> Benzoic Acid Glucuronide [periplasm]

302. Glucuronate transport in via proton symport Benzoic Acid Glucuronide, periplasmatic
   Benzoic Acid Glucuronide [periplasm] + H+ [periplasm] -> Benzoic Acid Glucuronide [cytosol] + H+ [cytosol]

303. beta-glucuronidase reaction product export Benzoate, periplasmatic
   benzoate [cytosol] -> benzoate [periplasm]

304. benzoate diffusion extracellular to periplasm
   benzoate [extracellular space] <-> benzoate [periplasm]

305. chenodeoxycholate diffusion extracellular to periplasm
   chenodeoxycholate [extracellular space] <-> chenodeoxycholate [periplasm]

306. Bile acid transport, chenodeoxycholate, periplasmatic
   chenodeoxycholate [periplasm] + H+ [periplasm] <-> chenodeoxycholate [cytosol] + H+ [cytosol]

307. calcium(2+) diffusion extracellular to periplasm, EC 3.6.3.8
   calcium(2+) [extracellular space] <-> calcium(2+) [periplasm]

308. Calcium transport via proton antiport, irreversible, periplasmatic
   calcium(2+) [periplasm] + H+ [cytosol] -> calcium(2+) [cytosol] + H+ [periplasm]

309. S-carboxy ibuprofen glucuronide diffusion extracellular to periplasm
   S-carboxy ibuprofen glucuronide [extracellular space] <-> S-carboxy ibuprofen glucuronide [periplasm]

310. Glucuronate transport in via proton symport (in),S-carboxy ibuprofen glucuronide, periplasmatic
   S-carboxy ibuprofen glucuronide [periplasm] + H+ [periplasm] -> S-carboxy ibuprofen glucuronide [cytosol] + H+ [cytosol]

311. beta-glucuronidase reaction product export,S-carboxy ibuprofen, periplasmatic
   S-carboxy ibuprofen [cytosol] -> S-carboxy ibuprofen [periplasm]

312. S-carboxy ibuprofen diffusion extracellular to periplasm
   S-carboxy ibuprofen [extracellular space] <-> S-carboxy ibuprofen [periplasm]

313. Cob(I)alamin diffusion extracellular to periplasm
   Cob(I)alamin [extracellular space] <-> Cob(I)alamin [periplasm]

314. Cob(1)alamin transport via ABC system, periplasmatic, EC 3.6.3.33
   ATP [cytosol] + Cob(I)alamin [periplasm] + H2O [cytosol] -> ADP [cytosol] + Cob(I)alamin [cytosol] + H+ [cytosol] + phosphate [cytosol]

315. Cobalamin secretion, periplasmatic
   Cob(I)alamin [cytosol] -> Cob(I)alamin [periplasm]

316. Cob(II)alamin diffusion extracellular to periplasm
   Cob(II)alamin [extracellular space] <-> Cob(II)alamin [periplasm]

317. Cob(II)alamin transport via ABC system, periplasmatic
   ATP [cytosol] + Cob(II)alamin [periplasm] + H2O [cytosol] -> ADP [cytosol] + Cob(II)alamin [cytosol] + H+ [cytosol] + phosphate [cytosol]

318. Carbamazepine Glucuronide diffusion extracellular to periplasm
   Carbamazepine Glucuronide [extracellular space] <-> Carbamazepine Glucuronide [periplasm]

319. Glucuronate transport in via proton symport Carbamazepine Glucuronide, periplasmatic
   Carbamazepine Glucuronide [periplasm] + H+ [periplasm] -> Carbamazepine Glucuronide [cytosol] + H+ [cytosol]

320. beta-glucuronidase reaction product export Carbamazepine, periplasmatic
   Carbamazepine [cytosol] -> Carbamazepine [periplasm]

321. Carbamazepine diffusion extracellular to periplasm
   Carbamazepine [extracellular space] <-> Carbamazepine [periplasm]

322. cadmium transport out via ABC system, periplasmatic
   ATP [cytosol] + Cadmium [cytosol] + H2O [cytosol] -> ADP [cytosol] + Cadmium [periplasm] + H+ [cytosol] + phosphate [cytosol]

323. Cadmium diffusion extracellular to periplasm
   Cadmium [extracellular space] <-> Cadmium [periplasm]

324. CD6168 Glucuronide diffusion extracellular to periplasm
   CD6168 Glucuronide [extracellular space] <-> CD6168 Glucuronide [periplasm]

325. Glucuronate transport in via proton symport CD6168 Glucuronide, periplasmatic
   CD6168 Glucuronide [periplasm] + H+ [periplasm] -> CD6168 Glucuronide [cytosol] + H+ [cytosol]

326. beta-glucuronidase reaction product export CD6168, periplasmatic
   CD6168 [cytosol] -> CD6168 [periplasm]

327. CD6168 diffusion extracellular to periplasm
   CD6168 [extracellular space] <-> CD6168 [periplasm]

328. cellobiose diffusion extracellular to periplasm
   cellobiose [extracellular space] <-> cellobiose [periplasm]

329. cellobiose transport via PEPPyr PTS, periplasmatic
   cellobiose [periplasm] + Phosphoenolpyruvate [cytosol] -> 6-Phospho-beta-D-glucosyl-(1,4)-D-glucose [cytosol] + Pyruvate [cytosol]

330. L-cysteinylglycine diffusion extracellular to periplasm
   L-cysteinylglycine [extracellular space] <-> L-cysteinylglycine [periplasm]

331. L-cysteinylglycine transport via ABC system, periplasmatic
   ATP [cytosol] + L-cysteinylglycine [periplasm] + H2O [cytosol] -> ADP [cytosol] + L-cysteinylglycine [cytosol] + H+ [cytosol] + phosphate [cytosol]

332. Chloramphenicol 3-Glucuronide diffusion extracellular to periplasm
   Chloramphenicol 3-Glucuronide [extracellular space] <-> Chloramphenicol 3-Glucuronide [periplasm]

333. Glucuronate transport in via proton symport Chloramphenicol 3-Glucuronide, periplasmatic
   Chloramphenicol 3-Glucuronide [periplasm] + H+ [periplasm] -> Chloramphenicol 3-Glucuronide [cytosol] + H+ [cytosol]

334. beta-glucuronidase reaction product export Chloramphenicol, periplasmatic
   Chloramphenicol [cytosol] -> Chloramphenicol [periplasm]

335. Chloramphenicol diffusion extracellular to periplasm
   Chloramphenicol [extracellular space] <-> Chloramphenicol [periplasm]

336. Cholate diffusion extracellular to periplasm
   Cholate [extracellular space] <-> Cholate [periplasm]

337. Bile acid transport, cholate, periplasmatic
   Cholate [periplasm] + H+ [periplasm] <-> Cholate [cytosol] + H+ [cytosol]

338. Choline diffusion extracellular to periplasm
   Choline [extracellular space] <-> Choline [periplasm]

339. choline transport via proton symport, reversible, periplasmatic
   Choline [periplasm] + H+ [periplasm] <-> Choline [cytosol] + H+ [cytosol]

340. Citrate diffusion extracellular to periplasm
   Citrate [extracellular space] <-> Citrate [periplasm]

341. Citrate transport via succinate antiport, periplasmatic
   Citrate [periplasm] + Succinate [cytosol] <-> Citrate [cytosol] + Succinate [periplasm]

342. succinate transport via proton symport (2 H), periplasmatic
   2 H+ [periplasm] + Succinate [periplasm] -> 2 H+ [cytosol] + Succinate [cytosol]

343. Succinate transport via diffusion, periplasmatic
   Succinate [cytosol] <-> Succinate [periplasm]

344. Succintate transport via proton symport (3 H), periplasmatic
   3 H+ [periplasm] + Succinate [periplasm] -> 3 H+ [cytosol] + Succinate [cytosol]

345. Succinate diffusion extracellular to periplasm
   Succinate [extracellular space] <-> Succinate [periplasm]

346. iron (III) dicitrate transport via ABC system, periplasmatic
   ATP [cytosol] + 2 Citrate [periplasm] + Fe3+ [periplasm] + H2O [cytosol] -> ADP [cytosol] + 2 Citrate [cytosol] + Fe3+ [cytosol] + H+ [cytosol] + phosphate [cytosol]

347. Carboxycelecoxib Glucuronide diffusion extracellular to periplasm
   Carboxycelecoxib Glucuronide [extracellular space] <-> Carboxycelecoxib Glucuronide [periplasm]

348. Glucuronate transport in via proton symport Carboxycelecoxib Glucuronide, periplasmatic
   Carboxycelecoxib Glucuronide [periplasm] + H+ [periplasm] -> Carboxycelecoxib Glucuronide [cytosol] + H+ [cytosol]

349. beta-glucuronidase reaction product export Carboxycelecoxib, periplasmatic
   Carboxycelecoxib [cytosol] -> Carboxycelecoxib [periplasm]

350. Carboxycelecoxib diffusion extracellular to periplasm
   Carboxycelecoxib [extracellular space] <-> Carboxycelecoxib [periplasm]

351. Celecoxib Glucuronide diffusion extracellular to periplasm
   Celecoxib Glucuronide [extracellular space] <-> Celecoxib Glucuronide [periplasm]

352. Glucuronate transport in via proton symport Celecoxib Glucuronide, periplasmatic
   Celecoxib Glucuronide [periplasm] + H+ [periplasm] -> Celecoxib Glucuronide [cytosol] + H+ [cytosol]

353. beta-glucuronidase reaction product export Celecoxib, periplasmatic
   Celecoxib [cytosol] -> Celecoxib [periplasm]

354. Celecoxib diffusion extracellular to periplasm
   Celecoxib [extracellular space] <-> Celecoxib [periplasm]

355. beta-glucuronidase reaction product export Clopidogrel Carboxylic Acid, periplasmatic
   Clopidogrel Carboxylic Acid [cytosol] -> Clopidogrel Carboxylic Acid [periplasm]

356. Clopidogrel Carboxylic Acid diffusion extracellular to periplasm
   Clopidogrel Carboxylic Acid [extracellular space] <-> Clopidogrel Carboxylic Acid [periplasm]

357. Clopidogrel Acyl-Beta-D-Glucuronide diffusion extracellular to periplasm
   Clopidogrel Acyl-Beta-D-Glucuronide [extracellular space] <-> Clopidogrel Acyl-Beta-D-Glucuronide [periplasm]

358. Glucuronate transport in via proton symport Clopidogrel Acyl-Beta-D-Glucuronide, periplasmatic
   Clopidogrel Acyl-Beta-D-Glucuronide [periplasm] + H+ [periplasm] -> Clopidogrel Acyl-Beta-D-Glucuronide [cytosol] + H+ [cytosol]

359. Chloride diffusion extracellular to periplasm
   Chloride [extracellular space] <-> Chloride [periplasm]

360. Major Facilitator(MFS) TCDB:2.A.1.14.6, periplasmatic
   Chloride [periplasm] <-> Chloride [cytosol]

361. carbon dioxide diffusion extracellular to periplasm
   CO2 [extracellular space] <-> CO2 [periplasm]

362. CO2 Transporter via Diffusion, periplasmatic
   CO2 [periplasm] <-> CO2 [cytosol]

363. Co2+ diffusion extracellular to periplasm
   Co2+ [extracellular space] <-> Co2+ [periplasm]

364. cobalt transport in/out via permease (no H+), periplasmatic
   Co2+ [cytosol] <-> Co2+ [periplasm]

365. L-Carnitine diffusion extracellular to periplasm
   L-Carnitine [extracellular space] <-> L-Carnitine [periplasm]

366. Carnitine/butyrobetaine antiporter, periplasmatic
   L-Carnitine [periplasm] + gamma-butyrobetaine [cytosol] <-> L-Carnitine [cytosol] + gamma-butyrobetaine [periplasm]

367. gamma-butyrobetaine diffusion extracellular to periplasm
   gamma-butyrobetaine [extracellular space] <-> gamma-butyrobetaine [periplasm]

368. beta-glucuronidase reaction product export cerivastatin-M1, periplasmatic
   cerivastatin-M1 [cytosol] -> cerivastatin-M1 [periplasm]

369. cerivastatin-M1 diffusion extracellular to periplasm
   cerivastatin-M1 [extracellular space] <-> cerivastatin-M1 [periplasm]

370. beta-glucuronidase reaction product export cerivastatin-M23, periplasmatic
   cerivastatin-M23 [cytosol] -> cerivastatin-M23 [periplasm]

371. cerivastatin-M23 diffusion extracellular to periplasm
   cerivastatin-M23 [extracellular space] <-> cerivastatin-M23 [periplasm]

372. cytosine diffusion extracellular to periplasm
   cytosine [extracellular space] <-> cytosine [periplasm]

373. cytosine transport in via proton symport, periplasmatic
   cytosine [periplasm] + H+ [periplasm] -> cytosine [cytosol] + H+ [cytosol]

374. crotonobetaine diffusion extracellular to periplasm
   crotonobetaine [extracellular space] <-> crotonobetaine [periplasm]

375. Crotonobetaine transport, periplasmatic
   crotonobetaine [cytosol] -> crotonobetaine [periplasm]

376. Cu2+ diffusion extracellular to periplasm
   Cu2+ [extracellular space] <-> Cu2+ [periplasm]

377. Copper transport via ABC system, periplasmatic
   ATP [cytosol] + Cu2+ [periplasm] + H2O [cytosol] -> ADP [cytosol] + Cu2+ [cytosol] + H+ [cytosol] + phosphate [cytosol]

378. Copper export via ATPase, periplasmatic
   ATP [cytosol] + Cu2+ [cytosol] + H2O [cytosol] -> ADP [cytosol] + Cu2+ [periplasm] + H+ [cytosol] + phosphate [cytosol]

379. cerivastatin-M1-glucuronide diffusion extracellular to periplasm
   cerivastatin-M1-glucuronide [extracellular space] <-> cerivastatin-M1-glucuronide [periplasm]

380. Glucuronate transport in via proton symport cerivastatin-M1-glucuronide, periplasmatic
   cerivastatin-M1-glucuronide [periplasm] + H+ [periplasm] -> cerivastatin-M1-glucuronide [cytosol] + H+ [cytosol]

381. cerivastatin-M23-glucuronide diffusion extracellular to periplasm
   cerivastatin-M23-glucuronide [extracellular space] <-> cerivastatin-M23-glucuronide [periplasm]

382. Glucuronate transport in via proton symport cerivastatin-M23-glucuronide, periplasmatic
   cerivastatin-M23-glucuronide [periplasm] + H+ [periplasm] -> cerivastatin-M23-glucuronide [cytosol] + H+ [cytosol]

383. Cytidine diffusion extracellular to periplasm
   Cytidine [extracellular space] <-> Cytidine [periplasm]

384. cytidine transport in via proton symport, periplasmatic
   Cytidine [periplasm] + H+ [periplasm] -> Cytidine [cytosol] + H+ [cytosol]

385. Cytidine Transport in via Sodium Symport, periplasmatic
   Cytidine [periplasm] + Sodium [periplasm] -> Cytidine [cytosol] + Sodium [cytosol]

386. Clonazepam diffusion extracellular to periplasm
   Clonazepam [extracellular space] <-> Clonazepam [periplasm]

387. Deaminated Amiodarone Glucuronide (M14) diffusion extracellular to periplasm
   Deaminated Amiodarone Glucuronide (M14) [extracellular space] <-> Deaminated Amiodarone Glucuronide (M14) [periplasm]

388. Glucuronate transport in via proton symport Deaminated Amiodarone Glucuronide (M14), periplasmatic
   Deaminated Amiodarone Glucuronide (M14) [periplasm] + H+ [periplasm] -> Deaminated Amiodarone Glucuronide (M14) [cytosol] + H+ [cytosol]

389. beta-glucuronidase reaction product export Deaminated Amiodarone (M5), periplasmatic
   Deaminated Amiodarone (M5) [cytosol] -> Deaminated Amiodarone (M5) [periplasm]

390. Deaminated Amiodarone (M5) diffusion extracellular to periplasm
   Deaminated Amiodarone (M5) [extracellular space] <-> Deaminated Amiodarone (M5) [periplasm]

391. 2-deoxyadenosine diffusion extracellular to periplasm
   2-deoxyadenosine [extracellular space] <-> 2-deoxyadenosine [periplasm]

392. deoxyadenosine transport in via proton symport reversible, periplasmatic
   2-deoxyadenosine [periplasm] + H+ [periplasm] <-> 2-deoxyadenosine [cytosol] + H+ [cytosol]

393. Diclofenac Acyl Glucuronide diffusion extracellular to periplasm
   Diclofenac Acyl Glucuronide [extracellular space] <-> Diclofenac Acyl Glucuronide [periplasm]

394. Glucuronate transport in via proton symport Diclofenac Acyl Glucuronide, periplasmatic
   Diclofenac Acyl Glucuronide [periplasm] + H+ [periplasm] -> Diclofenac Acyl Glucuronide [cytosol] + H+ [cytosol]

395. beta-glucuronidase reaction product export Diclofenac, periplasmatic
   Diclofenac [cytosol] -> Diclofenac [periplasm]

396. Diclofenac diffusion extracellular to periplasm
   Diclofenac [extracellular space] <-> Diclofenac [periplasm]

397. deoxycholic acid diffusion extracellular to periplasm
   deoxycholic acid [extracellular space] <-> deoxycholic acid [periplasm]

398. Deoxycytidine diffusion extracellular to periplasm
   Deoxycytidine [extracellular space] <-> Deoxycytidine [periplasm]

399. deoxycytidine transport in via proton symport reversible, periplasmatic
   Deoxycytidine [periplasm] + H+ [periplasm] <-> Deoxycytidine [cytosol] + H+ [cytosol]

400. Di-N-Desethylamiodarone Glucuronide Conjugate (DDEA_Glc)  diffusion extracellular to periplasm
   Di-N-Desethylamiodarone Glucuronide Conjugate (DDEA_Glc) [extracellular space] <-> Di-N-Desethylamiodarone Glucuronide Conjugate (DDEA_Glc) [periplasm]

401. Glucuronate transport in via proton symport Di-N-Desethylamiodarone Glucuronide Conjugate (DDEA_Glc), periplasmatic
   Di-N-Desethylamiodarone Glucuronide Conjugate (DDEA_Glc) [periplasm] + H+ [periplasm] -> Di-N-Desethylamiodarone Glucuronide Conjugate (DDEA_Glc) [cytosol] + H+ [cytosol]

402. beta-glucuronidase reaction product export Di-N-Desethylamiodarone (DDEA), periplasmatic
   Di-N-Desethylamiodarone (DDEA) [cytosol] -> Di-N-Desethylamiodarone (DDEA) [periplasm]

403. Di-N-Desethylamiodarone (DDEA)  diffusion extracellular to periplasm
   Di-N-Desethylamiodarone (DDEA) [extracellular space] <-> Di-N-Desethylamiodarone (DDEA) [periplasm]

404. Desmethylastemozole Glucuronide diffusion extracellular to periplasm
   Desmethylastemozole Glucuronide [extracellular space] <-> Desmethylastemozole Glucuronide [periplasm]

405. Glucuronate transport in via proton symport Desmethylastemozole Glucuronide, periplasmatic
   Desmethylastemozole Glucuronide [periplasm] + H+ [periplasm] -> Desmethylastemozole Glucuronide [cytosol] + H+ [cytosol]

406. beta-glucuronidase reaction product export Desmethylastemizole, periplasmatic
   Desmethylastemizole [cytosol] -> Desmethylastemizole [periplasm]

407. Desmethylastemizole diffusion extracellular to periplasm
   Desmethylastemizole [extracellular space] <-> Desmethylastemizole [periplasm]

408. Gemcitabine diffusion extracellular to periplasm
   Gemcitabine [extracellular space] <-> Gemcitabine [periplasm]

409. Cytidine Deaminase (Gemcitabine), periplasmatic
   Gemcitabine + H2O + H+ -> 2,2-Difluorodeoxyuridine + Ammonium  (periplasm)

410. 2,2-Difluorodeoxyuridine diffusion extracellular to periplasm
   2,2-Difluorodeoxyuridine [extracellular space] <-> 2,2-Difluorodeoxyuridine [periplasm]

411. glycochenodeoxycholate diffusion extracellular to periplasm
   glycochenodeoxycholate [extracellular space] <-> glycochenodeoxycholate [periplasm]

412. Deoxyguanosine diffusion extracellular to periplasm
   Deoxyguanosine [extracellular space] <-> Deoxyguanosine [periplasm]

413. deoxyguanosine transport in via proton symport, periplasmatic
   Deoxyguanosine [periplasm] + H+ [periplasm] -> Deoxyguanosine [cytosol] + H+ [cytosol]

414. 5,6-Dihydro-5-fluorouracil diffusion extracellular to periplasm
   5,6-Dihydro-5-fluorouracil [extracellular space] <-> 5,6-Dihydro-5-fluorouracil [periplasm]

415. 5,6-Dihydro 5-Fluoro Uracil Transport via Faciliated Diffusion, periplasmatic
   5,6-Dihydro-5-fluorouracil [periplasm] <-> 5,6-Dihydro-5-fluorouracil [cytosol]

416. 2,3-dihydroxicinnamic acid diffusion extracellular to periplasm
   2,3-dihydroxicinnamic acid [extracellular space] <-> 2,3-dihydroxicinnamic acid [periplasm]

417. 2,3-dihydroxicinnamic acid transport in via proton symport reversible, periplasmatic
   2,3-dihydroxicinnamic acid [periplasm] + H+ [periplasm] <-> 2,3-dihydroxicinnamic acid [cytosol] + H+ [cytosol]

418. 3-(2,3-Dihydroxyphenyl)propanoate diffusion extracellular to periplasm
   3-(2,3-Dihydroxyphenyl)propanoate [extracellular space] <-> 3-(2,3-Dihydroxyphenyl)propanoate [periplasm]

419. 3-(2,3-Dihydroxyphenyl)propanoate transport in via proton symport reversible, periplasmatic
   3-(2,3-Dihydroxyphenyl)propanoate [periplasm] + H+ [periplasm] <-> 3-(2,3-Dihydroxyphenyl)propanoate [cytosol] + H+ [cytosol]

420. Digoxin 16-Glucuronide diffusion extracellular to periplasm
   Digoxin 16-Glucuronide [extracellular space] <-> Digoxin 16-Glucuronide [periplasm]

421. Glucuronate transport in via proton symport Digoxin 16-Glucuronide, periplasmatic
   Digoxin 16-Glucuronide [periplasm] + H+ [periplasm] -> Digoxin 16-Glucuronide [cytosol] + H+ [cytosol]

422. beta-glucuronidase reaction product export Digoxin, periplasmatic
   Digoxin [cytosol] -> Digoxin [periplasm]

423. Digoxin diffusion extracellular to periplasm
   Digoxin [extracellular space] <-> Digoxin [periplasm]

424. Deoxyinosine diffusion extracellular to periplasm
   Deoxyinosine [extracellular space] <-> Deoxyinosine [periplasm]

425. deoxyinosine transport in via proton symport, periplasmatic
   Deoxyinosine [periplasm] + H+ [periplasm] -> Deoxyinosine [cytosol] + H+ [cytosol]

426. Deleobuvir Glucuronide diffusion extracellular to periplasm
   Deleobuvir Glucuronide [extracellular space] <-> Deleobuvir Glucuronide [periplasm]

427. Glucuronate transport in via proton symport Deleobuvir Glucuronide, periplasmatic
   Deleobuvir Glucuronide [periplasm] + H+ [periplasm] -> Deleobuvir Glucuronide [cytosol] + H+ [cytosol]

428. beta-glucuronidase reaction product export Deleobuvir, periplasmatic
   Deleobuvir [cytosol] -> Deleobuvir [periplasm]

429. Deleobuvir diffusion extracellular to periplasm
   Deleobuvir [extracellular space] <-> Deleobuvir [periplasm]

430. Dimethylamine diffusion extracellular to periplasm
   Dimethylamine [extracellular space] <-> Dimethylamine [periplasm]

431. Dimethylamine transport via proton symport, reversible, periplasmatic
   Dimethylamine [periplasm] + H+ [periplasm] <-> Dimethylamine [cytosol] + H+ [cytosol]

432. Dimethyl sulfoxide diffusion extracellular to periplasm
   Dimethyl sulfoxide [extracellular space] <-> Dimethyl sulfoxide [periplasm]

433. Dimethyl sulfide diffusion extracellular to periplasm
   Dimethyl sulfide [extracellular space] <-> Dimethyl sulfide [periplasm]

434. beta-glucuronidase reaction product export 5-O-Desmethyl Donepezil, periplasmatic
   5-O-Desmethyl Donepezil [cytosol] -> 5-O-Desmethyl Donepezil [periplasm]

435. 5-O-Desmethyl Donepezil diffusion extracellular to periplasm
   5-O-Desmethyl Donepezil [extracellular space] <-> 5-O-Desmethyl Donepezil [periplasm]

436. beta-glucuronidase reaction product export 6-O-Desmethyldonepezil, periplasmatic
   6-O-Desmethyldonepezil [cytosol] -> 6-O-Desmethyldonepezil [periplasm]

437. 6-O-Desmethyldonepezil diffusion extracellular to periplasm
   6-O-Desmethyldonepezil [extracellular space] <-> 6-O-Desmethyldonepezil [periplasm]

438. Donepezil Metabolite M11 diffusion extracellular to periplasm
   Donepezil Metabolite M11 [extracellular space] <-> Donepezil Metabolite M11 [periplasm]

439. Glucuronate transport in via proton symport Donepezil Metabolite M11, periplasmatic
   Donepezil Metabolite M11 [periplasm] + H+ [periplasm] -> Donepezil Metabolite M11 [cytosol] + H+ [cytosol]

440. Donepezil Metabolite M12 diffusion extracellular to periplasm
   Donepezil Metabolite M12 [extracellular space] <-> Donepezil Metabolite M12 [periplasm]

441. Glucuronate transport in via proton symport Donepezil Metabolite M12, periplasmatic
   Donepezil Metabolite M12 [periplasm] + H+ [periplasm] -> Donepezil Metabolite M12 [cytosol] + H+ [cytosol]

442. Donepezil Metabolite M13 diffusion extracellular to periplasm
   Donepezil Metabolite M13 [extracellular space] <-> Donepezil Metabolite M13 [periplasm]

443. Glucuronate transport in via proton symport Donepezil Metabolite M13, periplasmatic
   Donepezil Metabolite M13 [periplasm] + H+ [periplasm] -> Donepezil Metabolite M13 [cytosol] + H+ [cytosol]

444. Donepezil Metabolite M14 diffusion extracellular to periplasm
   Donepezil Metabolite M14 [extracellular space] <-> Donepezil Metabolite M14 [periplasm]

445. Glucuronate transport in via proton symport Donepezil Metabolite M14, periplasmatic
   Donepezil Metabolite M14 [periplasm] + H+ [periplasm] -> Donepezil Metabolite M14 [cytosol] + H+ [cytosol]

446. beta-glucuronidase reaction product export Donepezil Metabolite M9, periplasmatic
   Donepezil Metabolite M9 [cytosol] -> Donepezil Metabolite M9 [periplasm]

447. Donepezil Metabolite M9 diffusion extracellular to periplasm
   Donepezil Metabolite M9 [extracellular space] <-> Donepezil Metabolite M9 [periplasm]

448. Etravarine Dihydroxylated Glucuronide diffusion extracellular to periplasm
   Etravarine Dihydroxylated Glucuronide [extracellular space] <-> Etravarine Dihydroxylated Glucuronide [periplasm]

449. Glucuronate transport in via proton symport Etravarine Dihydroxylated Glucuronide, periplasmatic
   Etravarine Dihydroxylated Glucuronide [periplasm] + H+ [periplasm] -> Etravarine Dihydroxylated Glucuronide [cytosol] + H+ [cytosol]

450. beta-glucuronidase reaction product export Etravarine Dihydroxylated (M4  M5  M6), periplasmatic
   Etravarine Dihydroxylated (M4, M5, M6) [cytosol] -> Etravarine Dihydroxylated (M4, M5, M6) [periplasm]

451. Etravarine Dihydroxylated (M4, M5, M6) diffusion extracellular to periplasm
   Etravarine Dihydroxylated (M4, M5, M6) [extracellular space] <-> Etravarine Dihydroxylated (M4, M5, M6) [periplasm]